Metabolic pathways - Aliarcobacter butzleri RM4018 (part 5 of 5)
KEGG pathway abu01100
Organism: Aliarcobacter butzleri RM4018 (Prokaryotes > Bacteria > Campylobacterota > Aliarcobacter)
The steps and any description are KEGG's general ones. This genome's genes are matched to them by orthology.

Further reactions:
- 1-(5'-Phosphoribosyl)-5-amino-4-imidazolecarboxamide <=> 5-Amino-4-imidazolecarboxyamide. 1-(5'-Phosphoribosyl)-5-amino-4-imidazolecarboxamide + Diphosphate <=> 5-Amino-4-imidazolecarboxyamide + 5-Phospho-alpha-D-ribose 1-diphosphate (R04378, EC 2.4.2.7). Catalysed by adenine phosphoribosyltransferase: apt.
- Dimethylallyl diphosphate <=> tRNA containing 6-isopentenyladenosine. Dimethylallyl diphosphate + tRNA adenine <=> Diphosphate + tRNA containing 6-isopentenyladenosine (R01122, EC 2.5.1.75). Catalysed by tRNA dimethylallyltransferase: miaA (Abu_0152).
- D-Fructose 1-phosphate <=> Glycerone phosphate. D-Fructose 1-phosphate <=> Glycerone phosphate + D-Glyceraldehyde (R02568, EC 4.1.2.13). Catalysed by fructose-bisphosphate aldolase, class II: fba.
- CTP <=> CMP. CTP + H2O <=> CMP + Diphosphate (R00515, EC 3.6.1.-). Catalysed by nucleoside triphosphate pyrophosphatase: Abu_2141.
- CMP <=> Cytidine. CMP + H2O <=> Cytidine + Orthophosphate (R00511, EC 3.1.3.5). Catalysed by 5'/3'-nucleotidase: surE.
- Cytidine <=> Cytosine. Cytidine + Orthophosphate <=> Cytosine + alpha-D-Ribose 1-phosphate (R02296, EC 2.4.2.2). Catalysed by purine/pyrimidine-nucleoside phosphorylase: Abu_0737, Abu_1007.
- dUDP <=> dUMP. ATP + dUMP <=> ADP + dUDP (R02098, EC 2.7.4.9). Catalysed by dTMP kinase: tmk.
- dUMP <=> dCMP. dCMP + H2O <=> dUMP + Ammonia (R01663, EC 3.5.4.12). Catalysed by dCMP deaminase: Abu_0039.
- dUTP <=> UTP. UTP + Formate <=> dUTP + CO2 + H2O (R11635, EC 1.1.98.6). Catalysed by ribonucleoside-triphosphate reductase (formate): nrdD.
- CTP <=> dCTP. CTP + Formate <=> dCTP + CO2 + H2O (R11636, EC 1.1.98.6). Catalysed by ribonucleoside-triphosphate reductase (formate): nrdD.
- L-Serine <=> 5,10-Methylenetetrahydromethanopterin. L-Serine + 5,6,7,8-Tetrahydromethanopterin <=> 5,10-Methylenetetrahydromethanopterin + Glycine + H2O (R09099, EC 2.1.2.1). Catalysed by glycine hydroxymethyltransferase: glyA1, glyA2.
- Chitobiose <=> N-Acetyl-D-glucosamine. Chitobiose + H2O <=> 2 N-Acetyl-D-glucosamine (R00022, EC 3.2.1.52). Catalysed by beta-N-acetylhexosaminidase: Abu_1035.
- Uroporphyrinogen I <=> Coproporphyrinogen I. Uroporphyrinogen I <=> Coproporphyrinogen I + 4 CO2 (R04972, EC 4.1.1.37). Catalysed by uroporphyrinogen decarboxylase: hemE.
- Hydroxyproline <=> L-1-Pyrroline-3-hydroxy-5-carboxylate. Hydroxyproline + NAD+ <=> L-1-Pyrroline-3-hydroxy-5-carboxylate + NADH + H+ (R03291, EC 1.5.1.2). Catalysed by pyrroline-5-carboxylate reductase: proC.
- Hydroxyproline <=> L-1-Pyrroline-3-hydroxy-5-carboxylate. Hydroxyproline + NADP+ <=> L-1-Pyrroline-3-hydroxy-5-carboxylate + NADPH + H+ (R03293, EC 1.5.1.2). Catalysed by pyrroline-5-carboxylate reductase: proC.
- alpha-D-Ribose 1-phosphate <=> D-Ribose 5-phosphate (R01057, EC 5.4.2.2). Catalysed by phosphomannomutase / phosphoglucomutase: Abu_0840, Abu_1764.
- UMP <=> UTP. UTP + H2O <=> UMP + Diphosphate (R00662, EC 3.6.1.-). Catalysed by nucleoside triphosphate pyrophosphatase: Abu_2141; UTP pyrophosphatase: Abu_0267.
- UMP <=> Uridine. UMP + H2O <=> Uridine + Orthophosphate (R00963, EC 3.1.3.5). Catalysed by 5'/3'-nucleotidase: surE.
- Thiamin diphosphate <=> Thiamin triphosphate. Thiamin diphosphate + ADP <=> Thiamin triphosphate + AMP (R11319, EC 2.7.4.3). Catalysed by adenylate kinase: adk1, adk2.
- Inositol 1-phosphate <=> myo-Inositol. Inositol 1-phosphate + H2O <=> myo-Inositol + Orthophosphate (R01185, EC 3.1.3.25). Catalysed by myo-inositol-1(or 4)-monophosphatase: suhB, Abu_1825.
- 2-Polyprenyl-6-methoxy-1,4-benzoquinone <=> 2-Polyprenyl-3-methyl-6-methoxy-1,4-benzoquinone. 2-Polyprenyl-6-methoxy-1,4-benzoquinone + S-Adenosyl-L-methionine <=> 2-Polyprenyl-3-methyl-6-methoxy-1,4-benzoquinone + S-Adenosyl-L-homocysteine (R08774). Catalysed by demethylmenaquinone methyltransferase / 2-methoxy-6-polyprenyl-1,4-benzoquinol methylase: ubiE.
- Links Ubiquinol and Ubiquinone. 2 Ubiquinol + Oxygen + 4 H+ <=> 2 Ubiquinone + 2 H2O + 4 H+ (R11325, EC 7.1.1.7). Catalysed by cytochrome bd ubiquinol oxidase subunit I: cydA (Abu_1089); cytochrome bd ubiquinol oxidase subunit II: cydB (Abu_1088).
- meso-2,6-Diaminoheptanedioate <=> UDP-N-acetylmuramoyl-L-alanyl-gamma-D-glutamyl-meso-2,6-diaminopimelate. ATP + UDP-N-acetylmuramoyl-L-alanyl-D-glutamate + meso-2,6-Diaminoheptanedioate <=> ADP + Orthophosphate + UDP-N-acetylmuramoyl-L-alanyl-gamma-D-glutamyl-meso-2,6-diaminopimelate (R02788, EC 6.3.2.13). Catalysed by UDP-N-acetylmuramoyl-L-alanyl-D-glutamate--2,6-diaminopimelate ligase: murE (Abu_0522).
- UDP-N-acetylmuramoyl-L-alanyl-gamma-D-glutamyl-meso-2,6-diaminopimelate <=> UDP-N-acetylmuramoyl-L-alanyl-D-glutamyl-6-carboxy-L-lysyl-D-alanyl-D-alanine. ATP + UDP-N-acetylmuramoyl-L-alanyl-gamma-D-glutamyl-meso-2,6-diaminopimelate + D-Alanyl-D-alanine <=> ADP + Orthophosphate + UDP-N-acetylmuramoyl-L-alanyl-D-glutamyl-6-carboxy-L-lysyl-D-alanyl-D-alanine (R04617, EC 6.3.2.10). Catalysed by UDP-N-acetylmuramoyl-tripeptide--D-alanyl-D-alanine ligase: murF (Abu_0747).
- UDP-N-acetylmuramoyl-L-alanyl-D-glutamyl-6-carboxy-L-lysyl-D-alanyl-D-alanine <=> Undecaprenyl-diphospho-N-acetylmuramoyl-L-alanyl-D-glutamyl-meso-2,6-diaminopimeloyl-D-alanyl-D-alanine. UDP-N-acetylmuramoyl-L-alanyl-D-glutamyl-6-carboxy-L-lysyl-D-alanyl-D-alanine + di-trans,poly-cis-Undecaprenyl phosphate <=> UMP + Undecaprenyl-diphospho-N-acetylmuramoyl-L-alanyl-D-glutamyl-meso-2,6-diaminopimeloyl-D-alanyl-D-alanine (R05630, EC 2.7.8.13). Catalysed by phospho-N-acetylmuramoyl-pentapeptide-transferase: mraY (Abu_1899).
- Undecaprenyl-diphospho-N-acetylmuramoyl-L-alanyl-D-glutamyl-meso-2,6-diaminopimeloyl-D-alanyl-D-alanine <=> Undecaprenyl-diphospho-N-acetylmuramoyl-(N-acetylglucosamine)-L-alanyl-D-glutamyl-meso-2,6-diaminopimeloyl-D-alanyl-D-alanine. Undecaprenyl-diphospho-N-acetylmuramoyl-L-alanyl-D-glutamyl-meso-2,6-diaminopimeloyl-D-alanyl-D-alanine + UDP-N-acetyl-alpha-D-glucosamine <=> Undecaprenyl-diphospho-N-acetylmuramoyl-(N-acetylglucosamine)-L-alanyl-D-glutamyl-meso-2,6-diaminopimeloyl-D-alanyl-D-alanine + UDP (R05032, EC 2.4.1.227). Catalysed by UDP-N-acetylglucosamine--N-acetylmuramyl-(pentapeptide) pyrophosphoryl-undecaprenol N-acetylglucosamine transferase: murG (Abu_1909).
- O-Succinyl-L-homoserine <=> 2-Oxobutanoate. O-Succinyl-L-homoserine + H2O <=> 2-Oxobutanoate + Succinate + Ammonia (R00999, EC 2.5.1.48). Catalysed by cystathionine gamma-synthase: metC2.
- O-Succinyl-L-homoserine <=> L-Homocysteine. O-Succinyl-L-homoserine + Hydrogen sulfide <=> L-Homocysteine + Succinate (R01288, EC 2.5.1.48). Catalysed by cystathionine gamma-synthase: metC2.
- 3-Hydroxyanthranilate <=> Cinnavalininate. 2 3-Hydroxyanthranilate + 4 Oxygen <=> Cinnavalininate + 2 Superoxide + 2 Hydrogen peroxide + 2 H+ (R02670, EC 1.11.1.21). Catalysed by catalase-peroxidase: katG.
- Nicotinate D-ribonucleotide <=> Nicotinate D-ribonucleoside. Nicotinate D-ribonucleotide + H2O <=> Nicotinate D-ribonucleoside + Orthophosphate (R03346, EC 3.1.3.5). Catalysed by 5'/3'-nucleotidase: surE.
- NAD+ <=> NADP+. ATP + NAD+ <=> ADP + NADP+ (R00104, EC 2.7.1.23). Catalysed by NAD+ kinase: Abu_1986.
- dGDP <=> dGTP. dGTP + Pyruvate <=> dGDP + Phosphoenolpyruvate (R01858, EC 2.7.1.40). Catalysed by pyruvate kinase: pyk.
- dGDP <=> dGMP. ATP + dGMP <=> ADP + dGDP (R02090, EC 2.7.4.8). Catalysed by guanylate kinase: gmk.
- L-Alanine <=> D-Alanine (R00401, EC 5.1.1.1). Catalysed by alanine racemase: alr (Abu_0786).
- Formate <=> CO2. Formate + NAD+ <=> H+ + CO2 + NADH (R00519, EC 1.17.1.9). Catalysed by formate dehydrogenase major subunit: Abu_1498, fdhA2 (Abu_1511); formate dehydrogenase iron-sulfur subunit: fdhB1 (Abu_1497), fdhB2 (Abu_1510).
- Indole <=> L-Tryptophan. L-Serine + Indole <=> L-Tryptophan + H2O (R00674, EC 4.2.1.20). Catalysed by tryptophan synthase alpha chain: trpA; tryptophan synthase beta chain: trpB1, trpB2.
- Pyridoxal phosphate <=> Pyridoxamine phosphate. Pyridoxamine phosphate + H2O + Oxygen <=> Pyridoxal phosphate + Ammonia + Hydrogen peroxide (R00277, EC 1.4.3.5). Catalysed by pyridoxamine 5'-phosphate oxidase: pdxH.
- O-Phospho-L-serine <=> L-Cysteine. O-Phospho-L-serine + Hydrogen sulfide <=> L-Cysteine + Orthophosphate (R07274, EC 2.5.1.47). Catalysed by cysteine synthase: cysK1, cysK2.
- Thymine <=> Thymidine. Thymidine + Orthophosphate <=> Thymine + 2-Deoxy-D-ribose 1-phosphate (R01570, EC 2.4.2.2). Catalysed by purine/pyrimidine-nucleoside phosphorylase: Abu_0737, Abu_1007.
- dTTP <=> dTMP. dTTP + H2O <=> dTMP + Diphosphate (R11323, EC 3.6.1.-). Catalysed by nucleoside triphosphate pyrophosphatase: Abu_2141.
- Thymidine <=> dTMP. dTMP + H2O <=> Thymidine + Orthophosphate (R01569, EC 3.1.3.5). Catalysed by 5'/3'-nucleotidase: surE.
- 7,8-Diaminononanoate <=> 8-Amino-7-(carboxyamino)nonanoate. 7,8-Diaminononanoate + CO2 <=> 8-Amino-7-(carboxyamino)nonanoate (R12933, EC 6.3.3.3). Catalysed by dethiobiotin synthetase: bioD.
- Biotin <=> Biotinyl-5'-AMP. ATP + Biotin <=> Diphosphate + Biotinyl-5'-AMP (R01074, EC 6.3.4.15). Catalysed by BirA family transcriptional regulator, biotin operon repressor / biotin---[acetyl-CoA-carboxylase] ligase: birA (Abu_1603).
- Biotinyl-5'-AMP <=> Holo-[carboxylase]. Biotinyl-5'-AMP + Apo-[carboxylase] <=> AMP + Holo-[carboxylase] (R05145, EC 6.3.4.15). Catalysed by BirA family transcriptional regulator, biotin operon repressor / biotin---[acetyl-CoA-carboxylase] ligase: birA.
- Urea <=> HCO3-. Urea + 2 H2O <=> HCO3- + 2 Ammonia (R13420, EC 3.5.1.5). Catalysed by urease subunit alpha: ureC (Abu_0807); urease subunit gamma/beta: ureAB (Abu_0806).
- HCO3- <=> CO2. HCO3- + H+ <=> CO2 + H2O (R10092, EC 4.2.1.1). Catalysed by carbonic anhydrase: cynT1 (Abu_0103), cynT2 (Abu_0253); carbonic anhydrase: Abu_1285.
- Reduced FMN <=> Prenylated FMNH2. Dimethylallyl phosphate + Reduced FMN <=> Prenylated FMNH2 + Orthophosphate (R11225, EC 2.5.1.129). Catalysed by flavin prenyltransferase: ubiD.
- Methylamine <=> Formaldehyde. Methylamine + H2O + 2 Amicyanin <=> Formaldehyde + Ammonia + 2 Reduced amicyanin + 2 H+ (R00606, EC 1.4.9.1). Catalysed by quinohemoprotein amine dehydrogenase: Abu_0465.
- Trimethylamine <=> Trimethylamine N-oxide. Trimethylamine + 2 Ferricytochrome c + H2O <=> Trimethylamine N-oxide + 2 Ferrocytochrome c + 2 H+ (R02560, EC 1.7.2.3). Catalysed by trimethylamine-N-oxide reductase (cytochrome c): bisC (Abu_1143).
- Molybdoenzyme molybdenum cofactor <=> Guanylyl molybdenum cofactor. Molybdoenzyme molybdenum cofactor + GTP <=> Guanylyl molybdenum cofactor + Diphosphate (R11581, EC 2.7.7.77). Catalysed by molybdenum cofactor guanylyltransferase: mobA (Abu_0078).
- Propanoate <=> Propanoyl-CoA. ATP + Propanoate + CoA <=> AMP + Diphosphate + Propanoyl-CoA (R00925, EC 6.2.1.1). Catalysed by acetyl-CoA synthetase: Abu_1925.
- Propanoate <=> Propanoyl phosphate. ATP + Propanoate <=> ADP + Propanoyl phosphate (R01353, EC 2.7.2.1). Catalysed by acetate kinase: ackA1, ackA2, ackA3.
- myo-Inositol 4-phosphate <=> myo-Inositol. myo-Inositol 4-phosphate + H2O <=> myo-Inositol + Orthophosphate (R01186, EC 3.1.3.25). Catalysed by myo-inositol-1(or 4)-monophosphatase: suhB, Abu_1825.
- Agmatine <=> N1-[(S)-3-amino-3-carboxypropyl]agmatine. N1-[(S)-3-amino-3-carboxypropyl]agmatine + NADP+ + H2O <=> Agmatine + L-Aspartate 4-semialdehyde + NADPH + H+ (R13291, EC 1.5.1.55). Catalysed by carboxyaminopropylagmatine dehydrogenase: Abu_1706.
- N1-[(S)-3-amino-3-carboxypropyl]agmatine <=> N1-(3-Aminopropyl)agmatine. N1-[(S)-3-amino-3-carboxypropyl]agmatine <=> N1-(3-Aminopropyl)agmatine + CO2 (R13284, EC 4.1.1.127). Catalysed by carboxyaminopropylagmatine decarboxylase: nspC (Abu_1705).
- 3'-Phosphoadenylyl sulfate <=> Adenylyl sulfate. 3'-Phosphoadenylyl sulfate + H2O <=> Adenylyl sulfate + Orthophosphate (R00508, EC 3.1.3.7). Catalysed by bifunctional oligoribonuclease and PAP phosphatase NrnA: Abu_2037.
- sn-Glycerol 3-phosphate <=> Glycerone phosphate. sn-Glycerol 3-phosphate + NAD+ <=> Glycerone phosphate + NADH + H+ (R00842, EC 1.1.1.94). Catalysed by glycerol-3-phosphate dehydrogenase (NAD(P)+): gpsA (Abu_0029).
- sn-Glycerol 3-phosphate <=> Glycerone phosphate. sn-Glycerol 3-phosphate + NADP+ <=> Glycerone phosphate + NADPH + H+ (R00844, EC 1.1.1.94). Catalysed by glycerol-3-phosphate dehydrogenase (NAD(P)+): gpsA.
- sn-Glycerol 3-phosphate <=> 1-Acyl-sn-glycerol 3-phosphate. Acyl phosphate + sn-Glycerol 3-phosphate <=> 1-Acyl-sn-glycerol 3-phosphate + Orthophosphate (R12241, EC 2.3.1.275). Catalysed by acyl phosphate:glycerol-3-phosphate acyltransferase: Abu_2034.
- 1-Organyl-2-lyso-sn-glycero-3-phosphocholine <=> 1-Radyl-2-acyl-sn-glycero-3-phosphocholine. 1-Radyl-2-acyl-sn-glycero-3-phosphocholine + H2O <=> 1-Organyl-2-lyso-sn-glycero-3-phosphocholine + Carboxylate (R07387, EC 3.1.1.4). Catalysed by phospholipase A1/A2: pldA.
- 1,2-Diacyl-sn-glycerol <=> Phosphatidate. ATP + 1,2-Diacyl-sn-glycerol <=> ADP + Phosphatidate (R02240, EC 2.7.1.107). Catalysed by diacylglycerol kinase (ATP): dgkA (Abu_1819).
- CDP-diacylglycerol <=> Phosphatidylglycerophosphate. CDP-diacylglycerol + sn-Glycerol 3-phosphate <=> CMP + Phosphatidylglycerophosphate (R01801, EC 2.7.8.5). Catalysed by CDP-diacylglycerol---glycerol-3-phosphate 3-phosphatidyltransferase: pgsA (Abu_0872).
- Phosphatidylglycerophosphate <=> Phosphatidylglycerol. Phosphatidylglycerophosphate + H2O <=> Phosphatidylglycerol + Orthophosphate (R02029, EC 3.1.3.27). Catalysed by phosphatidylglycerophosphatase A: pgpA (Abu_0128).
- D-Glucose 6-phosphate <=> D-Fructose 6-phosphate (R00771, EC 5.3.1.9). Catalysed by glucose-6-phosphate isomerase: pgi.
- Cys-Gly <=> Glycine + L-Cysteine. Cys-Gly + H2O <=> L-Cysteine + Glycine (R00899, EC 3.4.11.1, 3.4.13.-). Catalysed by leucyl aminopeptidase: pepA (Abu_0702); dipeptidase D: pepD (Abu_1305).
- R-S-Cysteinylglycine <=> S-Substituted L-cysteine. R-S-Cysteinylglycine + H2O <=> S-Substituted L-cysteine + Glycine (R04951, EC 3.4.11.1, 3.4.13.-). Catalysed by leucyl aminopeptidase: pepA; dipeptidase D: pepD.
- L-Fuculose 1-phosphate <=> Glycerone phosphate. L-Fuculose 1-phosphate <=> Glycerone phosphate + (S)-Lactaldehyde (R02262, EC 4.1.2.17). Catalysed by L-fuculose-phosphate aldolase: Abu_1321.
- Nitroalkane <=> Nitrite. Ethylnitronate + Oxygen + Reduced FMN <=> Acetaldehyde + Nitrite + FMN + H2O (R00025, EC 1.13.12.16). Catalysed by nitronate monooxygenase: npd (Abu_0643).
- L-Asparagine <=> L-Aspartate. L-Asparagine + H2O <=> L-Aspartate + Ammonia (R00485, EC 3.5.1.1). Catalysed by L-asparaginase: Abu_1580.
- L-Asparagine <=> L-Aspartate. ATP + L-Aspartate + L-Glutamine + H2O <=> AMP + Diphosphate + L-Asparagine + L-Glutamate (R00578, EC 6.3.5.4). Catalysed by asparagine synthase (glutamine-hydrolysing): asnB1 (Abu_0045), asnB2 (Abu_0668), asnB (Abu_0678).
- ITP <=> IMP. ITP + H2O <=> IMP + Diphosphate (R00720, EC 3.6.1.66). Catalysed by XTP/dITP diphosphohydrolase: Abu_0586.
- ITP <=> IDP. ATP + IDP <=> ADP + ITP (R00722, EC 2.7.4.6). Catalysed by nucleoside-diphosphate kinase: ndk.
- Ethanol <=> Acetaldehyde. Ethanol + NADP+ <=> Acetaldehyde + NADPH + H+ (R00746, EC 1.1.1.2). Catalysed by alcohol dehydrogenase (NADP+): Abu_0783.
- O-Acetyl-L-homoserine <=> L-Homocysteine. O-Acetyl-L-homoserine + Hydrogen sulfide <=> L-Homocysteine + Acetate (R01287, EC 2.5.1.49). Catalysed by O-acetylhomoserine (thiol)-lyase: metY.
- 2-Oxosuccinamate <=> Oxaloacetate. 2-Oxosuccinamate + H2O <=> Oxaloacetate + Ammonia (R00348, EC 3.5.1.3). Catalysed by omega-amidase: Abu_1765.
- Acyl-[acyl-carrier protein] <=> trans-2,3-Dehydroacyl-[acyl-carrier protein]. Acyl-[acyl-carrier protein] + NADP+ <=> trans-2,3-Dehydroacyl-[acyl-carrier protein] + NADPH + H+ (R01404, EC 1.3.1.10). Catalysed by enoyl-[acyl-carrier protein] reductase I: fabI.
- Deoxycytidine <=> dCMP. dCMP + H2O <=> Deoxycytidine + Orthophosphate (R01664, EC 3.1.3.5). Catalysed by 5'/3'-nucleotidase: surE.
- Pyridoxal <=> Pyridoxamine. Pyridoxamine + H2O + Oxygen <=> Pyridoxal + Ammonia + Hydrogen peroxide (R01710, EC 1.4.3.5). Catalysed by pyridoxamine 5'-phosphate oxidase: pdxH.
- Pyridoxal <=> Pyridoxine. Pyridoxine + Oxygen <=> Pyridoxal + Hydrogen peroxide (R01711, EC 1.4.3.5). Catalysed by pyridoxamine 5'-phosphate oxidase: pdxH.
- (R)-S-Lactoylglutathione <=> (R)-Lactate. (R)-S-Lactoylglutathione + H2O <=> Glutathione + (R)-Lactate (R01736, EC 3.1.2.6). Catalysed by hydroxyacylglutathione hydrolase: Abu_1299.
- O-Acetyl-L-homoserine <=> L-Homoserine. Acetyl-CoA + L-Homoserine <=> CoA + O-Acetyl-L-homoserine (R01776, EC 2.3.1.31). Catalysed by homoserine O-acetyltransferase/O-succinyltransferase: metX.
- O-Acetyl-L-homoserine <=> L-Homocysteine. O-Acetyl-L-homoserine + Thiosulfate + Thioredoxin + H+ <=> L-Homocysteine + Sulfite + Thioredoxin disulfide + Acetate (R02026). Catalysed by cystathionine gamma-synthase: metC2; O-acetylhomoserine (thiol)-lyase: metY.
- Arachidonate <=> Phosphatidylcholine. Phosphatidylcholine + H2O <=> 1-Acyl-sn-glycero-3-phosphocholine + Arachidonate (R01317, EC 3.1.1.4). Catalysed by phospholipase A1/A2: pldA.
- Nicotinamide-beta-riboside <=> Nicotinamide D-ribonucleotide. Nicotinamide D-ribonucleotide + H2O <=> Nicotinamide-beta-riboside + Orthophosphate (R02323, EC 3.1.3.5). Catalysed by 5'/3'-nucleotidase: surE.
- Nicotinamide D-ribonucleotide <=> NAD+. ATP + Nicotinamide D-ribonucleotide <=> Diphosphate + NAD+ (R00137, EC 2.7.7.18). Catalysed by nicotinate-nucleotide adenylyltransferase: nadD.
- Nicotinamide D-ribonucleotide <=> Nicotinate D-ribonucleotide. Nicotinamide D-ribonucleotide + H2O <=> Nicotinate D-ribonucleotide + Ammonia (R02322, EC 3.5.1.42). Catalysed by nicotinamide-nucleotide amidase: Abu_0517.
- Deoxyuridine <=> dUMP. dUMP + H2O <=> Deoxyuridine + Orthophosphate (R02102, EC 3.1.3.5). Catalysed by 5'/3'-nucleotidase: surE.
- beta-D-Fructose 6-phosphate <=> alpha-D-Glucose 6-phosphate. alpha-D-Glucose 6-phosphate <=> beta-D-Fructose 6-phosphate (R02740, EC 5.3.1.9). Catalysed by glucose-6-phosphate isomerase: pgi.
- 3-Oxoacyl-[acyl-carrier protein] <=> (3R)-3-Hydroxyacyl-[acyl-carrier protein]. (3R)-3-Hydroxyacyl-[acyl-carrier protein] + NADP+ <=> 3-Oxoacyl-[acyl-carrier protein] + NADPH + H+ (R02767, EC 1.1.1.100). Catalysed by 3-oxoacyl-[acyl-carrier protein] reductase: fabG.
- (3R)-3-Hydroxyacyl-[acyl-carrier protein] <=> trans-2,3-Dehydroacyl-[acyl-carrier protein]. (3R)-3-Hydroxyacyl-[acyl-carrier protein] <=> trans-2,3-Dehydroacyl-[acyl-carrier protein] + H2O (R10208, EC 4.2.1.59). Catalysed by 3-hydroxyacyl-[acyl-carrier-protein] dehydratase: fabZ.
- UDP-N-acetylmuramoyl-L-alanine <=> UDP-N-acetylmuramoyl-L-alanyl-D-glutamate. ATP + UDP-N-acetylmuramoyl-L-alanine + D-Glutamate <=> ADP + Orthophosphate + UDP-N-acetylmuramoyl-L-alanyl-D-glutamate (R02783, EC 6.3.2.9). Catalysed by UDP-N-acetylmuramoylalanine--D-glutamate ligase: murD (Abu_1898).
- UDP-N-acetylmuramoyl-L-alanyl-gamma-D-glutamyl-L-lysine <=> UDPMurNAc(oyl-L-Ala-D-gamma-Glu-L-Lys-D-Ala-D-Ala). ATP + UDP-N-acetylmuramoyl-L-alanyl-gamma-D-glutamyl-L-lysine + D-Alanyl-D-alanine <=> ADP + Orthophosphate + UDPMurNAc(oyl-L-Ala-D-gamma-Glu-L-Lys-D-Ala-D-Ala) (R04573, EC 6.3.2.10). Catalysed by UDP-N-acetylmuramoyl-tripeptide--D-alanyl-D-alanine ligase: murF.
- UDPMurNAc(oyl-L-Ala-D-gamma-Glu-L-Lys-D-Ala-D-Ala) <=> MurAc(oyl-L-Ala-D-gamma-Glu-L-Lys-D-Ala-D-Ala)-diphospho-undecaprenol. UDPMurNAc(oyl-L-Ala-D-gamma-Glu-L-Lys-D-Ala-D-Ala) + di-trans,poly-cis-Undecaprenyl phosphate <=> UMP + MurAc(oyl-L-Ala-D-gamma-Glu-L-Lys-D-Ala-D-Ala)-diphospho-undecaprenol (R05629, EC 2.7.8.13). Catalysed by phospho-N-acetylmuramoyl-pentapeptide-transferase: mraY.
- MurAc(oyl-L-Ala-D-gamma-Glu-L-Lys-D-Ala-D-Ala)-diphospho-undecaprenol <=> Undecaprenyl-diphospho-N-acetylmuramoyl-(N-acetylglucosamine)-L-alanyl-gamma-D-glutamyl-L-lysyl-D-alanyl-D-alanine. MurAc(oyl-L-Ala-D-gamma-Glu-L-Lys-D-Ala-D-Ala)-diphospho-undecaprenol + UDP-N-acetyl-alpha-D-glucosamine <=> Undecaprenyl-diphospho-N-acetylmuramoyl-(N-acetylglucosamine)-L-alanyl-gamma-D-glutamyl-L-lysyl-D-alanyl-D-alanine + UDP (R05662, EC 2.4.1.227). Catalysed by UDP-N-acetylglucosamine--N-acetylmuramyl-(pentapeptide) pyrophosphoryl-undecaprenol N-acetylglucosamine transferase: murG.
- XTP <=> Xanthosine 5'-phosphate. XTP + H2O <=> Xanthosine 5'-phosphate + Diphosphate (R02720, EC 3.6.1.66). Catalysed by XTP/dITP diphosphohydrolase: Abu_0586.
- Pantetheine <=> Pantetheine 4'-phosphate. ATP + Pantetheine <=> ADP + Pantetheine 4'-phosphate (R02971, EC 2.7.1.33). Catalysed by type III pantothenate kinase: Abu_0321.
- UDP-N-acetylmuramoyl-L-alanine <=> UDP-N-acetylmuramate. ATP + UDP-N-acetylmuramate + L-Alanine <=> ADP + Orthophosphate + UDP-N-acetylmuramoyl-L-alanine (R03193, EC 6.3.2.8). Catalysed by UDP-N-acetylmuramate--alanine ligase: murC (Abu_0234).
- O-Acetyl-L-homoserine <=> L-Cystathionine. O-Acetyl-L-homoserine + L-Cysteine <=> L-Cystathionine + Acetate (R03217, EC 2.5.1.48). Catalysed by cystathionine gamma-synthase: metC2.
- 2',3'-Cyclic AMP <=> 3'-AMP. 2',3'-Cyclic AMP + H2O <=> 3'-AMP (R03537, EC 3.1.4.16). Catalysed by 2',3'-cyclic-nucleotide 2'-phosphodiesterase: Abu_0421.
- 3'-AMP <=> Adenosine. 3'-AMP + H2O <=> Adenosine + Orthophosphate (R01562, EC 3.1.3.6). Catalysed by 5'/3'-nucleotidase: surE.
- 2',3'-Cyclic UMP <=> 3'-UMP. 2',3'-Cyclic UMP + H2O <=> 3'-UMP (R03538, EC 3.1.4.16). Catalysed by 2',3'-cyclic-nucleotide 2'-phosphodiesterase: Abu_0421.
- 3'-UMP <=> Uridine. 3'-UMP + H2O <=> Uridine + Orthophosphate (R01877, EC 3.1.3.6). Catalysed by 5'/3'-nucleotidase: surE.
- Carbamate <=> Carbamoyl phosphate. ATP + Carbamate <=> ADP + Carbamoyl phosphate (R01395, EC 6.3.5.5). Catalysed by carbamoyl-phosphate synthase large subunit: carB; carbamoyl-phosphate synthase small subunit: carA.
- D-Allose 6-phosphate <=> D-Allulose 6-phosphate (R09030, EC 5.3.1.6). Catalysed by ribose 5-phosphate isomerase B: rpiB.
- L-Selenocysteine <=> L-Alanine + Hydrogen selenide. L-Selenocysteine + Reduced acceptor <=> Hydrogen selenide + L-Alanine + Acceptor (R03599, EC 4.4.1.16). Catalysed by cysteine desulfurase / selenocysteine lyase: sufS (Abu_0608).
- Hydrogen selenide <=> Selenophosphoric acid. ATP + Hydrogen selenide + H2O <=> AMP + Selenophosphoric acid + Orthophosphate (R03595, EC 2.7.9.3). Catalysed by selenide, water dikinase: selD (Abu_1513).
- Selenophosphoric acid <=> L-Selenocysteinyl-tRNA(Sec). L-Seryl-tRNA(Sec) + Selenophosphoric acid <=> L-Selenocysteinyl-tRNA(Sec) + Orthophosphate (R08219, EC 2.9.1.1). Catalysed by L-seryl-tRNA(Ser) seleniumtransferase: selA (Abu_1524).
- Linoleate <=> Phosphatidylcholine. Phosphatidylcholine + H2O <=> 1-Acyl-sn-glycero-3-phosphocholine + Linoleate (R07064, EC 3.1.1.4). Catalysed by phospholipase A1/A2: pldA.
- Glutaminyl-tRNA <=> L-Glutamyl-tRNA(Gln). Glutaminyl-tRNA + L-Glutamate + Orthophosphate + ADP <=> L-Glutamyl-tRNA(Gln) + L-Glutamine + ATP + H2O (R03905, EC 6.3.5.7). Catalysed by aspartyl-tRNA(Asn)/glutamyl-tRNA(Gln) amidotransferase subunit A: gatA (Abu_1022); aspartyl-tRNA(Asn)/glutamyl-tRNA(Gln) amidotransferase subunit B: gatB (Abu_0030); aspartyl-tRNA(Asn)/glutamyl-tRNA(Gln) amidotransferase subunit C: gatC (Abu_0229).
- 2',3'-Cyclic CMP <=> 3'-CMP. 2',3'-Cyclic CMP + H2O <=> 3'-CMP (R03929, EC 3.1.4.16). Catalysed by 2',3'-cyclic-nucleotide 2'-phosphodiesterase: Abu_0421.
- 3'-CMP <=> Cytidine. 3'-CMP + H2O <=> Cytidine + Orthophosphate (R02370, EC 3.1.3.6). Catalysed by 5'/3'-nucleotidase: surE.
- L-Selenocysteine <=> L-Selenocystathionine. O-Phosphorylhomoserine + L-Selenocysteine <=> L-Selenocystathionine + Orthophosphate (R04944, EC 2.5.1.48). Catalysed by cystathionine gamma-synthase: metC2.
- L-Selenocystathionine <=> Selenohomocysteine. L-Selenocystathionine + H2O <=> Selenohomocysteine + Ammonia + Pyruvate (R04941, EC 4.4.1.13). Catalysed by cysteine-S-conjugate beta-lyase: metC1; cysteine-S-conjugate beta-lyase: Abu_0316.
- Selenohomocysteine <=> L-Selenomethionine. Selenohomocysteine + 5-Methyltetrahydropteroyltri-L-glutamate <=> L-Selenomethionine + Tetrahydropteroyltri-L-glutamate (R09365, EC 2.1.1.13, 2.1.1.14). Catalysed by 5-methyltetrahydrofolate--homocysteine methyltransferase: metH; 5-methyltetrahydropteroyltriglutamate--homocysteine methyltransferase: metE.
- L-Selenomethionine <=> Selenomethionyl-tRNA(Met). ATP + L-Selenomethionine + tRNA(Met) <=> AMP + Diphosphate + Selenomethionyl-tRNA(Met) (R04773, EC 6.1.1.10). Catalysed by methionyl-tRNA synthetase: metS (Abu_1221).
- L-Selenocysteine <=> L-Selenocystathionine. O-Succinyl-L-homoserine + L-Selenocysteine <=> L-Selenocystathionine + Succinate (R04946, EC 2.5.1.48). Catalysed by cystathionine gamma-synthase: metC2.
- 2',3'-Cyclic GMP <=> Guanosine 3'-phosphate. 2',3'-Cyclic GMP + H2O <=> Guanosine 3'-phosphate (R05135, EC 3.1.4.16). Catalysed by 2',3'-cyclic-nucleotide 2'-phosphodiesterase: Abu_0421.
- Guanosine 3'-phosphate <=> Guanosine. Guanosine 3'-phosphate + H2O <=> Guanosine + Orthophosphate (R02148, EC 3.1.3.6). Catalysed by 5'/3'-nucleotidase: surE.
- 1-(1-Alkenyl)-sn-glycero-3-phosphoethanolamine <=> O-1-Alk-1-enyl-2-acyl-sn-glycero-3-phosphoethanolamine. O-1-Alk-1-enyl-2-acyl-sn-glycero-3-phosphoethanolamine + H2O <=> 1-(1-Alkenyl)-sn-glycero-3-phosphoethanolamine + Carboxylate (R07379, EC 3.1.1.4). Catalysed by phospholipase A1/A2: pldA.
- Propan-2-ol <=> Acetone. Acetone + NADPH + H+ <=> Propan-2-ol + NADP+ (R01550, EC 1.1.1.80). Catalysed by isopropanol dehydrogenase (NADP+): Abu_1042.
- (S)-2-Aminobutanoate <=> 2-Oxobutanoate. (S)-2-Aminobutanoate + 2-Oxoglutarate <=> 2-Oxobutanoate + L-Glutamate (R10991, EC 2.6.1.42). Catalysed by branched-chain amino acid aminotransferase: ilvE.
- Oxamate <=> Oxalate. Oxamate + H2O <=> Oxalate + Ammonia (R11617, EC 3.5.1.126). Catalysed by oxamate amidohydrolase: ggt (Abu_0961).
- H. pylori KDO2-lipid IVA <=> Stearoyl-KDO2-lipid IVA. Octadecanoyl-[acyl-carrier protein] + H. pylori KDO2-lipid IVA <=> Stearoyl-KDO2-lipid IVA + Acyl-carrier protein (R12193, EC 2.3.1.-). Catalysed by Kdo2-lipid IVA lauroyltransferase/acyltransferase: waaM.
- Acyl-[acyl-carrier protein] <=> Acyl phosphate. Acyl-[acyl-carrier protein] + Orthophosphate <=> Acyl phosphate + Acyl-carrier protein (R12240, EC 2.3.1.274). Catalysed by phosphate acyltransferase: plsX (Abu_0294).
- Acyl-[acyl-carrier protein] + Malonyl-[acyl-carrier protein] <=> 3-Oxoacyl-[acyl-carrier protein] + CO2 + Acyl-carrier protein (R02768, EC 2.3.1.179). Catalysed by 3-oxoacyl-[acyl-carrier-protein] synthase II: fabF.

Other genes on the map:
- Abu_0439: hypothetical protein [K00404; EC 7.1.1.9]
- ccoN (Abu_2081): cbb3-type cytochrome c oxidase subunit I [K00404; EC 7.1.1.9]
- ccoO (Abu_2080): cbb3-type cytochrome c oxidase subunit II [K00405]
- ccoP (Abu_2078): cytochrome c oxidase, cbb3-type subunit III [K00406]
- ccoQ (Abu_2079): cytochrome c oxidase, cbb3-type subunit IV [K00407]
- petA (Abu_2066): ubiquinol cytochrome c oxidoreductase, 2Fe-2S subunit [K00411; EC 7.1.1.8]
- petB (Abu_2065): ubiquinol cytochrome c oxidoreductase, cytochrome b subunit [K00412]
- petC (Abu_2064): ubiquinol cytochrome c oxidoreductase, cytochrome c1 subunit [K00413]
- atpB (Abu_2030): F0F1 ATP synthase subunit A [K02108]
- atpF (Abu_1599): ATP synthase F0 sector, subunit B [K02109]
- atpF' (Abu_1600): ATP synthase F0 sector, B' subunit [K02109]
- atpE (Abu_1748): F0F1 ATP synthase subunit C [K02110]
- atpA (Abu_1597): F0F1 ATP synthase subunit alpha [K02111; EC 7.1.2.2, 7.2.2.1]
- atpD (Abu_1595): F0F1 ATP synthase subunit beta [K02112; EC 7.1.2.2, 7.2.2.1]
- atpH (Abu_1598): F0F1 ATP synthase subunit delta [K02113]
- atpC (Abu_1594): F0F1 ATP synthase subunit epsilon [K02114]
- atpG (Abu_1596): F0F1 ATP synthase subunit gamma [K02115]
- waaC (Abu_1822): lipopolysaccharide heptosyltransferase I [K02841; EC 2.4.99.23]
- waaF (Abu_1800): lipopolysaccharide heptosyltransferase II [K02843; EC 2.4.99.24]
- Abu_1814: O-antigen ligase [K02847; EC 2.4.99.26]
- ftsW (Abu_1911): cell division protein FtsW [K03587; EC 3.4.16.4]
- ndh (Abu_2220): NADH dehydrogenase [K03885; EC 1.6.5.9]
- pbpA (Abu_1902): penicillin-binding protein 1A [K05366; EC 2.4.99.28, 3.4.16.4]
- pbpC (Abu_0996): penicillin-binding protein [K05515; EC 3.4.16.4]
- dacA (Abu_0114): serine-type D-Ala-D-Ala carboxypeptidase [K07258; EC 3.4.16.4]

Modules complete in this genome:
- Valine/isoleucine biosynthesis, pyruvate => valine / 2-oxobutanoate => isoleucine (M00019)
- Cysteine biosynthesis, serine => cysteine (M00021)
- Shikimate pathway, phosphoenolpyruvate + erythrose-4P => chorismate (M00022)
- Tryptophan biosynthesis, chorismate => tryptophan (M00023)
- Histidine biosynthesis, PRPP => histidine (M00026)
- Ornithine biosynthesis, glutamate => ornithine (M00028)
- Adenine ribonucleotide biosynthesis, IMP => ADP,ATP (M00049)
- Guanine ribonucleotide biosynthesis, IMP => GDP,GTP (M00050)
- Pyrimidine ribonucleotide biosynthesis, UMP => UDP/UTP,CDP/CTP (M00052)
- Cytochrome c oxidase, cbb3-type (M00156)
- Deoxyribonucleotide biosynthesis, ADP/GDP/CDP/UDP => dATP/dGTP/dCTP/dUTP (M00053)
- CMP-KDO biosynthesis, ribulose-5P => CMP-KDO (M00063)
- ADP-LDmanHep biosynthesis, sedoheptulose-7P => ADP-LDmanHep (M00064)
- NADH:quinone oxidoreductase, prokaryotes (M00144)
- Citrate cycle, first carbon oxidation, oxaloacetate => 2-oxoglutarate (M00010)
- Glycolysis, core module involving three-carbon compounds (M00002)
- Gluconeogenesis, oxaloacetate => fructose-6P (M00003)
- PRPP biosynthesis, ribose-5P => PRPP (M00005)
- NAD biosynthesis, aspartate => quinolinate => NAD (M00115)
- Pantothenate biosynthesis, valine/L-aspartate => pantothenate (M00119)
- Pentose phosphate pathway, non-oxidative phase, fructose-6P => ribose-5P (M00007)
- Proline biosynthesis, glutamate => proline (M00015)
- Lysine biosynthesis, succinyl-DAP pathway, aspartate => lysine (M00016)
- Methionine biosynthesis, aspartate => homoserine => methionine (M00017)
- Threonine biosynthesis, aspartate => homoserine => threonine (M00018)
- Coenzyme A biosynthesis, pantothenate => CoA (M00120)
- Heme biosynthesis, plants and bacteria, glutamate => heme (M00121)
- Biotin biosynthesis, pimeloyl-ACP/CoA => biotin (M00123)
- Cytochrome bc1 complex respiratory unit (M00151)
- Dissimilatory nitrate reduction, nitrate => ammonia (M00530)
- Sulfur oxidation, SOX system, thiosulfate => sulfate (M00595)
- Isoleucine biosynthesis, threonine => 2-oxobutanoate => isoleucine (M00570)
- F-type ATPase, prokaryotes and chloroplasts (M00157)
- Phosphate acetyltransferase-acetate kinase pathway, acetyl-CoA => acetate (M00579)
- Leucine biosynthesis, 2-oxoisovalerate => 2-oxoisocaproate (M00432)
- Fatty acid biosynthesis, initiation (M00082)
- Fatty acid biosynthesis, elongation (M00083)
- Pyruvate oxidation, pyruvate => acetyl-CoA (M00307)
- Phosphatidylethanolamine (PE) biosynthesis, PA => PS => PE (M00093)
- Arginine biosynthesis, ornithine => arginine (M00844)
- Molybdenum cofactor biosynthesis, GTP => molybdenum cofactor (M00880)
- Menaquinone biosynthesis, modified futalosine pathway (M00931)
- UDP-GlcNAc biosynthesis, prokaryotes, Fru-6P => UDP-GlcNAc (M00909)
- UDP-MurNAc biosynthesis, Fru-6P => UDP-MurNAc (M00995)
- PreQ1 biosynthesis, GTP => 7-Aminomethyl-7-deazaguanine (M00988)
- UDP-GlcA/GalA biosynthesis, UDP-Glc => UDP-GlcA => UDP-GalA (M00999)
- UDP-ManNAc3NAcA biosynthesis, UDP-GlcNAc => UDP-ManNAc3NAcA (M01035)

Related pathways:
- Glycolysis / Gluconeogenesis; Citrate cycle (TCA cycle); Pentose phosphate pathway; Pentose and glucuronate interconversions; Fructose and mannose metabolism; Galactose metabolism; Ascorbate and aldarate metabolism; Fatty acid biosynthesis; Mycolic acid biosynthesis; Secondary bile acid biosynthesis; Ubiquinone and other terpenoid-quinone biosynthesis; Oxidative phosphorylation; Arginine biosynthesis; Purine metabolism; Pyrimidine metabolism; Alanine, aspartate and glutamate metabolism; Glycine, serine and threonine metabolism; Monobactam biosynthesis; Cysteine and methionine metabolism; Valine, leucine and isoleucine degradation; Valine, leucine and isoleucine biosynthesis; Lysine biosynthesis; Lysine degradation; Arginine and proline metabolism; Carbapenem biosynthesis; Histidine metabolism; Tyrosine metabolism; Phenylalanine metabolism; Benzoate degradation; Tryptophan metabolism; Phenylalanine, tyrosine and tryptophan biosynthesis; Novobiocin biosynthesis; beta-Alanine metabolism; Taurine and hypotaurine metabolism; Selenocompound metabolism; Cyanoamino acid metabolism; D-Amino acid metabolism; Glutathione metabolism; Starch and sucrose metabolism; Amino sugar and nucleotide sugar metabolism; Streptomycin biosynthesis; Polyketide sugar unit biosynthesis; Acarbose and validamycin biosynthesis; Lipopolysaccharide biosynthesis; Biosynthesis of various nucleotide sugars; Exopolysaccharide biosynthesis; Peptidoglycan biosynthesis; Teichoic acid biosynthesis; Glycerolipid metabolism; Inositol phosphate metabolism; Glycerophospholipid metabolism; Ether lipid metabolism; alpha-Linolenic acid metabolism; Pyruvate metabolism; Dioxin degradation; Xylene degradation; Glyoxylate and dicarboxylate metabolism; Propanoate metabolism; Butanoate metabolism; C5-Branched dibasic acid metabolism; One carbon pool by folate; Methane metabolism; Carbon fixation by Calvin cycle; Other carbon fixation pathways; Thiamine metabolism; Riboflavin metabolism; Vitamin B6 metabolism; Nicotinate and nicotinamide metabolism; Pantothenate and CoA biosynthesis; Biotin metabolism; Lipoic acid metabolism; Folate biosynthesis; Porphyrin metabolism; Terpenoid backbone biosynthesis; Nitrogen metabolism; Sulfur metabolism; Biosynthesis of various plant secondary metabolites; Biosynthesis of vancomycin group antibiotics
